Cardiolipin Biosynthesis CL(10:0/16:1(9Z)/20:1(13Z)/20:1(13Z)) (SMP0004787, PW005585)

Organism: Saccharomyces cerevisiae
Category: Metabolic

Description:
The biosynthesis of cardiolipin (CL) begins in the endoplasmic reticulum. Glycerone phosphate interacts with an NADPH resulting in the release of NADP and glycerol 3-phosphate. Glycerol 3-phosphate reacts with glycerol-3-phosphate O-acyltransferase resulting in the release of 1-acyl-sn-glycerol 3-phosphate (lysophosphatidic acid or LysoPA). The resulting compound reacts with an acyl-CoA via lysophosphatidate acyltransferase, resulting in the release of a phosphatidic acid (PA or 1,2-diacyl-sn-glycerol 3-phosphate). Phosphatidic acid is transported to the mitochondrial outer membrane. Once in, it gets transported into the mitochondrial inner membrane. The phosphatidic acid reacts with cytidine triphosphate through a phosphatidate cytidyltransferase resulting in the release of a CDP-diacylglycerol (CDP-DG). The resulting compound reacts with a glycerol 3-phosphate through a CDP-diacylglycerol-glycerol-3-phosphate 3-phosphatidyltransferase resulting in the release of cytidine monophosphate and phosphatidylglycerophosphate (PGP). PGP reacts with phosphatidylglycerophosphatase GEP4 resulting in the release of phosphatidylglycerol (PG). PG reacts with a CDP-DG through a cardiolipin synthase resulting in the release of CL and cytidine monophosphate. Cardiolipin remodelling begins with the removal of an acyl chain to form 1-monolysocardiolipin (1-MLCL) via the lipase Cld1p. This is followed by the enzyme Taz1p transferring an acyl chain from a phospholipid (e.g. phosphatidylcholine) to reform cardiolipin.

Proteins:
Glycerol-3-phosphate O-acyltransferase 2 (GPT2, P36148); Glycerol-3-phosphate O-acyltransferase 1 (SCT1, P32784); acyl-CoA:lyso-phospholipid acyltransferase (ALE1, Q08548); Probable 1-acyl-sn-glycerol-3-phosphate acyltransferase (SLC1, P33333); Lipase 4 (TGL4, P36165); Lysophosphatidic acid:oleoyl-CoA acyltransferase 1 (LOA1, Q06508); Lipase 5 (TGL5, Q12043); CDP-diacylglycerol--glycerol-3-phosphate 3-phosphatidyltransferase (PGS1, P25578); Phosphatidate cytidylyltransferase, mitochondrial (TAM41, P53230); Phosphatidylglycerophosphatase GEP4, mitochondrial (GEP4, P38812); Protein UPS1, mitochondrial (UPS1, Q05776); Mitochondrial distribution and morphology protein 34 (MDM34, P53083); Phosphatidate cytidylyltransferase (CDS1, P38221); Mitochondrial distribution and morphology protein 35 (MDM35, O60200); Maintenance of mitochondrial morphology protein 1 (MMM1, P41800); Mitochondrial distribution and morphology protein 10 (MDM10, P18409); Mitochondrial distribution and morphology protein 12 (MDM12, Q92328); Cardiolipin synthase (CMP-forming) (CRD1, Q07560); lipase Cldp1 (CENPK1137D_3078, N1P9W4); transacylase Taz1p (CENPK1137D_1833, N1NWI7)

Metabolites:
(2E)-Hexadecenoyl-CoA; 1-MLCL(0:0/10:0/16:1(9Z)/20:1(13Z)); 1-palmitoylglycerol 3-phosphate; 2-MLCL(16:0/16:0/16:0/0:0); CDP-DG(10:0/16:1(9Z)); CDP-DG(20:1(13Z)/20:1(13Z)); CL(10:0/16:1(9Z)/20:1(13Z)/20:1(13Z)); Coenzyme A; Cytidine monophosphate; Cytidine triphosphate; Glycerol 3-phosphate; Glycerone phosphate; Hydrogen Ion; NADP; NADPH; PA(10:0/16:1(9Z)); PG(16:0/16:0); PGP(16:0/16:0); Palmityl-CoA; Phosphate; Pyrophosphate; Water

Reactions and transport:
1. Hydrogen Ion + Glycerone phosphate + NADPH => NADP + Glycerol 3-phosphate
2. (2E)-Hexadecenoyl-CoA + Glycerol 3-phosphate => Coenzyme A + 1-palmitoylglycerol 3-phosphate; enzyme: Glycerol-3-phosphate O-acyltransferase (GPT2, SCT1)
3. Palmityl-CoA + 1-palmitoylglycerol 3-phosphate => Coenzyme A + PA(10:0/16:1(9Z)); enzyme: oleoyl-CoA: lysophosphatidate acyltransferase (LOA1, ALE1, TGL4, SLC1, TGL5)
4. Transport: PA(10:0/16:1(9Z)) [Mitochondrial Outer Membrane] => PA(10:0/16:1(9Z)) [Inner Membrane]; transporter: Ups1/Mdm35p heterodimer (UPS1, MDM35)
5. Transport: PA(10:0/16:1(9Z)) [Endoplasmic Reticulum] => PA(10:0/16:1(9Z)) [Mitochondrial Outer Membrane]; transporter: ERMES COMPLEX (MMM1, MDM12, MDM10, MDM34)
6. PA(10:0/16:1(9Z)) + Cytidine triphosphate + Hydrogen Ion => CDP-DG(10:0/16:1(9Z)) + Pyrophosphate; enzyme: Phosphatidate cytidylyltransferase (CDS1, TAM41); EC 2.7.7.41
7. CDP-DG(10:0/16:1(9Z)) + Glycerol 3-phosphate => Cytidine monophosphate + PGP(16:0/16:0) + Hydrogen Ion; enzyme: CDP-diacylglycerol--glycerol-3-phosphate 3-phosphatidyltransferase (PGS1); EC 2.7.8.5
8. Water + PGP(16:0/16:0) => PG(16:0/16:0) + Phosphate; enzyme: Phosphatidylglycerophosphatase GEP4, mitochondrial (GEP4); EC 3.1.3.27
9. PG(16:0/16:0) + CDP-DG(20:1(13Z)/20:1(13Z)) => Cytidine monophosphate + CL(10:0/16:1(9Z)/20:1(13Z)/20:1(13Z)) + Hydrogen Ion; enzyme: Cardiolipin synthase (CMP-forming) (CRD1); EC 2.7.8.41
10. CL(10:0/16:1(9Z)/20:1(13Z)/20:1(13Z)) => CL(10:0/16:1(9Z)/20:1(13Z)/20:1(13Z)) (the change is not specified)
11. CL(10:0/16:1(9Z)/20:1(13Z)/20:1(13Z)) => 1-MLCL(0:0/10:0/16:1(9Z)/20:1(13Z)); enzyme: lipase Cldp1 (CENPK1137D_3078)
12. 1-MLCL(0:0/10:0/16:1(9Z)/20:1(13Z)) => 2-MLCL(16:0/16:0/16:0/0:0)
13. 2-MLCL(16:0/16:0/16:0/0:0) => 2-MLCL(16:0/16:0/16:0/0:0) (the change is not specified)
14. 2-MLCL(16:0/16:0/16:0/0:0) => CL(10:0/16:1(9Z)/20:1(13Z)/20:1(13Z)); enzyme: transacylase Taz1p (CENPK1137D_1833)